Fatty acid oxidation in Homo sapiens (part 1 of 8)
Subsystem of ecModel_batch (SysBioChalmers/EnzymeConstrained_humanModels), a genome-scale metabolic model of Homo sapiens. It holds 1254 reactions and 59 genes.

1. Transport of Isovaleryl Coenzyme A from Mitochondria into Cytosol
   isovaleryl-CoA [mitochondria] → isovaleryl-CoA [cytosol]
   Genes: DBI

2. Production of Isovalerylcarnitine (arm)
   L-carnitine + isovaleryl-CoA → pmet_C50CPT1  (cytosol)
   Genes: CPT1A or CPT1C or CPT1B

3. Production of Isovalerylcarnitine (No1)
   0.0057438 prot_P50416 [extracellular] + pmet_C50CPT1 [cytosol] → CoA [cytosol] + Isovaleryl Carnitine [cytosol]
   Genes: CPT1A

4. Production of Isovalerylcarnitine (reversible) (arm)
   CoA + Isovaleryl Carnitine → pmet_C50CPT1_REV  (cytosol)
   Genes: CPT1A or CPT1C or CPT1B

5. Production of Isovalerylcarnitine (reversible) (No1)
   0.0057438 prot_P50416 [extracellular] + pmet_C50CPT1_REV [cytosol] → L-carnitine [cytosol] + isovaleryl-CoA [cytosol]
   Genes: CPT1A

6. Carnitine O-Palmitoyltransferase (arm)
   L-carnitine + (2E)-hexadecenoyl-CoA → pmet_C161CPT12  (cytosol)
   Genes: CPT1A or CPT1C or CPT1B

7. Carnitine O-Palmitoyltransferase (No1)
   0.0057438 prot_P50416 [extracellular] + pmet_C161CPT12 [cytosol] → CoA [cytosol] + hexadecenoylcarnitine(9) [cytosol]
   Genes: CPT1A

8. C161 Transport into the Mitochondria, EC 2.3.1.21
   hexadecenoylcarnitine(9) [cytosol] → hexadecenoylcarnitine(9) [mitochondria]
   Genes: SLC25A20

9. C161 Transport into the Mitochondria (reversible), EC 2.3.1.21
   hexadecenoylcarnitine(9) [mitochondria] → hexadecenoylcarnitine(9) [cytosol]
   Genes: SLC25A20

10. Carnitine O-Palmitoyltransferase (reversible) (arm)
   CoA + hexadecenoylcarnitine(9) → pmet_C161CPT12_REV  (cytosol)
   Genes: CPT1A or CPT1C or CPT1B

11. Carnitine O-Palmitoyltransferase (reversible) (No1)
   0.0057438 prot_P50416 [extracellular] + pmet_C161CPT12_REV [cytosol] → L-carnitine [cytosol] + (2E)-hexadecenoyl-CoA [cytosol]
   Genes: CPT1A

12. Transport of Octadecenoyl Coenzyme A into Mitochondrial Matrix (arm)
   L-carnitine + oleoyl-CoA → pmet_C181CPT1  (cytosol)
   Genes: CPT1A or CPT1C or CPT1B

13. Transport of Octadecenoyl Coenzyme A into Mitochondrial Matrix (No1)
   0.0057438 prot_P50416 [extracellular] + pmet_C181CPT1 [cytosol] → CoA [cytosol] + octadecenoylcarnitine(5) [cytosol]
   Genes: CPT1A

14. C181 Transport into the Mitochondria, EC 2.3.1.21
   octadecenoylcarnitine(5) [cytosol] → octadecenoylcarnitine(5) [mitochondria]
   Genes: SLC25A20

15. C181 Transport into the Mitochondria (reversible), EC 2.3.1.21
   octadecenoylcarnitine(5) [mitochondria] → octadecenoylcarnitine(5) [cytosol]
   Genes: SLC25A20

16. Transport of Octadecenoyl Coenzyme A into Mitochondrial Matrix (reversible) (arm)
   CoA + octadecenoylcarnitine(5) → pmet_C181CPT1_REV  (cytosol)
   Genes: CPT1A or CPT1C or CPT1B

17. Transport of Octadecenoyl Coenzyme A into Mitochondrial Matrix (reversible) (No1)
   0.0057438 prot_P50416 [extracellular] + pmet_C181CPT1_REV [cytosol] → L-carnitine [cytosol] + oleoyl-CoA [cytosol]
   Genes: CPT1A

18. Carnitine O-Palmitoyltransferase (arm)
   (2E)-octadecenoyl-CoA + L-carnitine → pmet_ELAIDCPT1  (cytosol)
   Genes: CPT1A or CPT1C or CPT1B

19. Carnitine O-Palmitoyltransferase (No1)
   0.0057438 prot_P50416 [extracellular] + pmet_ELAIDCPT1 [cytosol] → (9E)-octadecenoylcarnitine [cytosol] + CoA [cytosol]
   Genes: CPT1A

20. Transport of (9E)-Octadecenoylcarnitine, Mitochondrial, EC 2.3.1.21
   (9E)-octadecenoylcarnitine [cytosol] → (9E)-octadecenoylcarnitine [mitochondria]
   Genes: SLC25A20

21. Transport of (9E)-Octadecenoylcarnitine, Mitochondrial (reversible), EC 2.3.1.21
   (9E)-octadecenoylcarnitine [mitochondria] → (9E)-octadecenoylcarnitine [cytosol]
   Genes: SLC25A20

22. Carnitine O-Palmitoyltransferase (reversible) (arm)
   (9E)-octadecenoylcarnitine + CoA → pmet_ELAIDCPT1_REV  (cytosol)
   Genes: CPT1A or CPT1C or CPT1B

23. Carnitine O-Palmitoyltransferase (reversible) (No1)
   0.0057438 prot_P50416 [extracellular] + pmet_ELAIDCPT1_REV [cytosol] → (2E)-octadecenoyl-CoA [cytosol] + L-carnitine [cytosol]
   Genes: CPT1A

24. Fatty-Acid- Coenzyme A Ligase (reversible) (No1)
   (2E)-octadecenoyl-CoA [cytosol] + AMP [cytosol] + PPi [cytosol] + 0.00023148 prot_P33121 [extracellular] → ATP [cytosol] + CoA [cytosol] + elaidate [cytosol]
   Genes: ACSL1

25. Fatty-Acid- Coenzyme A Ligase (No1)
   ATP [cytosol] + CoA [cytosol] + elaidate [cytosol] + 0.0095785 prot_P33121 [extracellular] → (2E)-octadecenoyl-CoA [cytosol] + AMP [cytosol] + PPi [cytosol]
   Genes: ACSL1

26. Carnitine O-Palmitoyltransferase (arm)
   L-carnitine + linolenoyl-CoA → pmet_LNLNCACPT1  (cytosol)
   Genes: CPT1A or CPT1C or CPT1B

27. Carnitine O-Palmitoyltransferase (No1)
   0.0057438 prot_P50416 [extracellular] + pmet_LNLNCACPT1 [cytosol] → CoA [cytosol] + Alpha-Linolenyl Carnitine [cytosol]
   Genes: CPT1A

28. Transport into the Mitochondria (Carnitine)
   Alpha-Linolenyl Carnitine [cytosol] → Alpha-Linolenyl Carnitine [mitochondria]
   Genes: SLC25A20

29. Transport into the Mitochondria (Carnitine) (reversible)
   Alpha-Linolenyl Carnitine [mitochondria] → Alpha-Linolenyl Carnitine [cytosol]
   Genes: SLC25A20

30. Carnitine O-Palmitoyltransferase (reversible) (arm)
   CoA + Alpha-Linolenyl Carnitine → pmet_LNLNCACPT1_REV  (cytosol)
   Genes: CPT1A or CPT1C or CPT1B

31. Carnitine O-Palmitoyltransferase (reversible) (No1)
   0.0057438 prot_P50416 [extracellular] + pmet_LNLNCACPT1_REV [cytosol] → L-carnitine [cytosol] + linolenoyl-CoA [cytosol]
   Genes: CPT1A

32. Carnitine Fatty-Acyl Transferase (arm)
   L-carnitine + R Total 2 Coenzyme A → pmet_RTOTAL2CRNCPT1  (cytosol)
   Genes: CPT1A or CPT1C or CPT1B

33. Carnitine Fatty-Acyl Transferase (No1)
   0.0057438 prot_P50416 [extracellular] + pmet_RTOTAL2CRNCPT1 [cytosol] → CoA [cytosol] + R Total 2 Carnitine [cytosol]
   Genes: CPT1A

34. R Group Transport into the Mitochondria, EC 1.7.14.1
   R Total 2 Carnitine [cytosol] → R Total 2 Carnitine [mitochondria]
   Genes: SLC25A20

35. R Group Transport into the Mitochondria (reversible), EC 1.7.14.1
   R Total 2 Carnitine [mitochondria] → R Total 2 Carnitine [cytosol]
   Genes: SLC25A20

36. Carnitine Fatty-Acyl Transferase (reversible) (arm)
   CoA + R Total 2 Carnitine → pmet_RTOTAL2CRNCPT1_REV  (cytosol)
   Genes: CPT1A or CPT1C or CPT1B

37. Carnitine Fatty-Acyl Transferase (reversible) (No1)
   0.0057438 prot_P50416 [extracellular] + pmet_RTOTAL2CRNCPT1_REV [cytosol] → L-carnitine [cytosol] + R Total 2 Coenzyme A [cytosol]
   Genes: CPT1A

38. Carnitine Fatty-Acyl Transferase (arm)
   L-carnitine + R Total 3 Coenzyme A → pmet_RTOTAL3CRNCPT1  (cytosol)
   Genes: CPT1A or CPT1C or CPT1B

39. Carnitine Fatty-Acyl Transferase (No1)
   0.0057438 prot_P50416 [extracellular] + pmet_RTOTAL3CRNCPT1 [cytosol] → CoA [cytosol] + R Total 3 Carnitine [cytosol]
   Genes: CPT1A

40. R Group Transport into the Mitochondria, EC 5.3.1.6
   R Total 3 Carnitine [cytosol] → R Total 3 Carnitine [mitochondria]
   Genes: SLC25A20

41. R Group Transport into the Mitochondria (reversible), EC 5.3.1.6
   R Total 3 Carnitine [mitochondria] → R Total 3 Carnitine [cytosol]
   Genes: SLC25A20

42. Carnitine Fatty-Acyl Transferase (reversible) (arm)
   CoA + R Total 3 Carnitine → pmet_RTOTAL3CRNCPT1_REV  (cytosol)
   Genes: CPT1A or CPT1C or CPT1B

43. Carnitine Fatty-Acyl Transferase (reversible) (No1)
   0.0057438 prot_P50416 [extracellular] + pmet_RTOTAL3CRNCPT1_REV [cytosol] → L-carnitine [cytosol] + R Total 3 Coenzyme A [cytosol]
   Genes: CPT1A

44. Carnitine Fatty-Acyl Transferase (arm)
   L-carnitine + R Total Coenzyme A → pmet_RTOTALCRNCPT1  (cytosol)
   Genes: CPT1A or CPT1C or CPT1B

45. Carnitine Fatty-Acyl Transferase (No1)
   0.0057438 prot_P50416 [extracellular] + pmet_RTOTALCRNCPT1 [cytosol] → CoA [cytosol] + R Total Carnitine [cytosol]
   Genes: CPT1A

46. R Group Transport into the Mitochondria
   R Total Carnitine [cytosol] → R Total Carnitine [mitochondria]
   Genes: SLC25A20

47. R Group Transport into the Mitochondria (reversible)
   R Total Carnitine [mitochondria] → R Total Carnitine [cytosol]
   Genes: SLC25A20

48. Carnitine Fatty-Acyl Transferase (reversible) (arm)
   CoA + R Total Carnitine → pmet_RTOTALCRNCPT1_REV  (cytosol)
   Genes: CPT1A or CPT1C or CPT1B

49. Carnitine Fatty-Acyl Transferase (reversible) (No1)
   0.0057438 prot_P50416 [extracellular] + pmet_RTOTALCRNCPT1_REV [cytosol] → L-carnitine [cytosol] + R Total Coenzyme A [cytosol]
   Genes: CPT1A

50. Production of Decanoylcarnitine (arm)
   decanoyl-CoA + L-carnitine → pmet_C100CPT1  (cytosol)
   Genes: CPT1A or CPT1C or CPT1B

51. Production of Decanoylcarnitine (No1)
   0.0057438 prot_P50416 [extracellular] + pmet_C100CPT1 [cytosol] → CoA [cytosol] + Decanoyl Carnitine [cytosol]
   Genes: CPT1A

52. Production of Decanoylcarnitine (reversible) (arm)
   CoA + Decanoyl Carnitine → pmet_C100CPT1_REV  (cytosol)
   Genes: CPT1A or CPT1C or CPT1B

53. Production of Decanoylcarnitine (reversible) (No1)
   0.0057438 prot_P50416 [extracellular] + pmet_C100CPT1_REV [cytosol] → decanoyl-CoA [cytosol] + L-carnitine [cytosol]
   Genes: CPT1A

54. Production of Sebacoylcarnitine (arm)
   L-carnitine + Sebacoyl Coenzyme A → pmet_C10DCc  (cytosol)
   Genes: CPT1A or CPT1C or CPT1B

55. Production of Sebacoylcarnitine (No1)
   0.0057438 prot_P50416 [extracellular] + pmet_C10DCc [cytosol] → CoA [cytosol] + Sebacoyl Carnitine [cytosol]
   Genes: CPT1A

56. Transport of Sebacoyl Carnitine into Cytosol (reversible)
   Sebacoyl Carnitine [cytosol] → Sebacoyl Carnitine [peroxisome]
   Genes: SLC25A20

57. Transport of Sebacoyl Carnitine into Cytosol
   Sebacoyl Carnitine [peroxisome] → Sebacoyl Carnitine [cytosol]
   Genes: SLC25A20

58. Production of Sebacoylcarnitine (reversible) (arm)
   CoA + Sebacoyl Carnitine → pmet_C10DCc_REV  (cytosol)
   Genes: CPT1A or CPT1C or CPT1B

59. Production of Sebacoylcarnitine (reversible) (No1)
   0.0057438 prot_P50416 [extracellular] + pmet_C10DCc_REV [cytosol] → L-carnitine [cytosol] + Sebacoyl Coenzyme A [cytosol]
   Genes: CPT1A

60. Production of 3-Ohdecanoylcarnitinec (arm)
   L-carnitine + (S)-hydroxydecanoyl-CoA → pmet_C10OHc  (cytosol)
   Genes: CPT1A or CPT1C or CPT1B

61. Production of 3-Ohdecanoylcarnitinec (No1)
   0.0057438 prot_P50416 [extracellular] + pmet_C10OHc [cytosol] → CoA [cytosol] + 3-Hydroxydecanoylcarnitine [cytosol]
   Genes: CPT1A

62. Production of 3-Ohdecanoylcarnitinec (reversible) (arm)
   CoA + 3-Hydroxydecanoylcarnitine → pmet_C10OHc_REV  (cytosol)
   Genes: CPT1A or CPT1C or CPT1B

63. Production of 3-Ohdecanoylcarnitinec (reversible) (No1)
   0.0057438 prot_P50416 [extracellular] + pmet_C10OHc_REV [cytosol] → L-carnitine [cytosol] + (S)-hydroxydecanoyl-CoA [cytosol]
   Genes: CPT1A

64. Transport of (S)-3-Hydroxydecanoyl Coenzyme A from Mitochondria into the Cytosol (reversible)
   (S)-hydroxydecanoyl-CoA [cytosol] → (S)-hydroxydecanoyl-CoA [mitochondria]
   Genes: DBI

65. Transport of (S)-3-Hydroxydecanoyl Coenzyme A from Mitochondria into the Cytosol
   (S)-hydroxydecanoyl-CoA [mitochondria] → (S)-hydroxydecanoyl-CoA [cytosol]
   Genes: DBI

66. Production of Dodecanoylcarnitine (arm)
   lauroyl-CoA + L-carnitine → pmet_C120CPT1  (cytosol)
   Genes: CPT1A or CPT1C or CPT1B

67. Production of Dodecanoylcarnitine (No1)
   0.0057438 prot_P50416 [extracellular] + pmet_C120CPT1 [cytosol] → CoA [cytosol] + Lauroyl Carnitine [cytosol]
   Genes: CPT1A

68. Production of Dodecanoylcarnitine (reversible) (arm)
   CoA + Lauroyl Carnitine → pmet_C120CPT1_REV  (cytosol)
   Genes: CPT1A or CPT1C or CPT1B

69. Production of Dodecanoylcarnitine (reversible) (No1)
   0.0057438 prot_P50416 [extracellular] + pmet_C120CPT1_REV [cytosol] → lauroyl-CoA [cytosol] + L-carnitine [cytosol]
   Genes: CPT1A

70. Production of 3-Ohdodecanoylcarnitinec (arm)
   L-carnitine + (S)-3-hydroxydodecanoyl-CoA → pmet_C12OHc  (cytosol)
   Genes: CPT1A or CPT1C or CPT1B

71. Production of 3-Ohdodecanoylcarnitinec (No1)
   0.0057438 prot_P50416 [extracellular] + pmet_C12OHc [cytosol] → CoA [cytosol] + 3-Hydroxydodecanoylcarnitine [cytosol]
   Genes: CPT1A

72. Production of 3-Ohdodecanoylcarnitinec (reversible) (arm)
   CoA + 3-Hydroxydodecanoylcarnitine → pmet_C12OHc_REV  (cytosol)
   Genes: CPT1A or CPT1C or CPT1B

73. Production of 3-Ohdodecanoylcarnitinec (reversible) (No1)
   0.0057438 prot_P50416 [extracellular] + pmet_C12OHc_REV [cytosol] → L-carnitine [cytosol] + (S)-3-hydroxydodecanoyl-CoA [cytosol]
   Genes: CPT1A

74. Transport of (S)-3-Hydroxydodecanoyl Coenzyme A from Mitochondria into the Cytosol (reversible)
   (S)-3-hydroxydodecanoyl-CoA [cytosol] → (S)-3-hydroxydodecanoyl-CoA [mitochondria]
   Genes: DBI

75. Transport of (S)-3-Hydroxydodecanoyl Coenzyme A from Mitochondria into the Cytosol
   (S)-3-hydroxydodecanoyl-CoA [mitochondria] → (S)-3-hydroxydodecanoyl-CoA [cytosol]
   Genes: DBI

76. Production of Myristoylcarnitine (arm)
   L-carnitine + myristoyl-CoA → pmet_C140CPT1  (cytosol)
   Genes: CPT1A or CPT1C or CPT1B

77. Production of Myristoylcarnitine (No1)
   0.0057438 prot_P50416 [extracellular] + pmet_C140CPT1 [cytosol] → CoA [cytosol] + tetradecenoylcarnitine(5) [cytosol]
   Genes: CPT1A

78. Transport into the Mitochondria (Carnitine), EC 2.7.1.28
   tetradecenoylcarnitine(5) [cytosol] → tetradecenoylcarnitine(5) [mitochondria]
   Genes: SLC25A20

79. Transport into the Mitochondria (Carnitine) (reversible), EC 2.7.1.28
   tetradecenoylcarnitine(5) [mitochondria] → tetradecenoylcarnitine(5) [cytosol]
   Genes: SLC25A20

80. Production of Myristoylcarnitine (reversible) (arm)
   CoA + tetradecenoylcarnitine(5) → pmet_C140CPT1_REV  (cytosol)
   Genes: CPT1A or CPT1C or CPT1B

81. Production of Myristoylcarnitine (reversible) (No1)
   0.0057438 prot_P50416 [extracellular] + pmet_C140CPT1_REV [cytosol] → L-carnitine [cytosol] + myristoyl-CoA [cytosol]
   Genes: CPT1A

82. Production of 3-Hydroxytetradecenoyl Carnitine (arm)
   L-carnitine + 3-Hydroxy Tetradecenoyl-7 Coenzyme A → pmet_C141OHc  (cytosol)
   Genes: CPT1A or CPT1C or CPT1B

83. Production of 3-Hydroxytetradecenoyl Carnitine (No1)
   0.0057438 prot_P50416 [extracellular] + pmet_C141OHc [cytosol] → CoA [cytosol] + 3-Hydroxy Tetradecenoyl-7-Carnitine [cytosol]
   Genes: CPT1A

84. Production of 3-Hydroxytetradecenoyl Carnitine (reversible) (arm)
   CoA + 3-Hydroxy Tetradecenoyl-7-Carnitine → pmet_C141OHc_REV  (cytosol)
   Genes: CPT1A or CPT1C or CPT1B

85. Production of 3-Hydroxytetradecenoyl Carnitine (reversible) (No1)
   0.0057438 prot_P50416 [extracellular] + pmet_C141OHc_REV [cytosol] → L-carnitine [cytosol] + 3-Hydroxy Tetradecenoyl-7 Coenzyme A [cytosol]
   Genes: CPT1A

86. Transport of 3-Hydroxytetradecenoyl Coenzyme A from Mitochondria into Cytosol (reversible)
   3-Hydroxy Tetradecenoyl-7 Coenzyme A [cytosol] → 3-Hydroxy Tetradecenoyl-7 Coenzyme A [mitochondria]
   Genes: DBI

87. Transport of 3-Hydroxytetradecenoyl Coenzyme A from Mitochondria into Cytosol
   3-Hydroxy Tetradecenoyl-7 Coenzyme A [mitochondria] → 3-Hydroxy Tetradecenoyl-7 Coenzyme A [cytosol]
   Genes: DBI

88. Production of Tetradecadienoylcarnitine (arm)
   L-carnitine + Tetradecadienoyl Coenzyme A → pmet_C142CPT1  (cytosol)
   Genes: CPT1A or CPT1C or CPT1B

89. Production of Tetradecadienoylcarnitine (No1)
   0.0057438 prot_P50416 [extracellular] + pmet_C142CPT1 [cytosol] → CoA [cytosol] + Tetradecadienoyl Carnitine [cytosol]
   Genes: CPT1A

90. Production of Tetradecadienoylcarnitine (reversible) (arm)
   CoA + Tetradecadienoyl Carnitine → pmet_C142CPT1_REV  (cytosol)
   Genes: CPT1A or CPT1C or CPT1B

91. Production of Tetradecadienoylcarnitine (reversible) (No1)
   0.0057438 prot_P50416 [extracellular] + pmet_C142CPT1_REV [cytosol] → L-carnitine [cytosol] + Tetradecadienoyl Coenzyme A [cytosol]
   Genes: CPT1A

92. Production of 3-Hydroxytetradeca Dienoyl Carnitine (arm)
   L-carnitine + 3-Hydroxy Trans5,8Tetradecadienoyl Coenzyme A → pmet_C142OHc  (cytosol)
   Genes: CPT1A or CPT1C or CPT1B

93. Production of 3-Hydroxytetradeca Dienoyl Carnitine (No1)
   0.0057438 prot_P50416 [extracellular] + pmet_C142OHc [cytosol] → CoA [cytosol] + 3-Hydroxy Trans5,8Tetradecadienoyl Carnitine [cytosol]
   Genes: CPT1A

94. Production of 3-Hydroxytetradeca Dienoyl Carnitine (reversible) (arm)
   CoA + 3-Hydroxy Trans5,8Tetradecadienoyl Carnitine → pmet_C142OHc_REV  (cytosol)
   Genes: CPT1A or CPT1C or CPT1B

95. Production of 3-Hydroxytetradeca Dienoyl Carnitine (reversible) (No1)
   0.0057438 prot_P50416 [extracellular] + pmet_C142OHc_REV [cytosol] → L-carnitine [cytosol] + 3-Hydroxy Trans5,8Tetradecadienoyl Coenzyme A [cytosol]
   Genes: CPT1A

96. Transport of 3-Hydroxytetradeca Dienoyl Coenzyme A from Mitochondria into Cytosol (reversible)
   3-Hydroxy Trans5,8Tetradecadienoyl Coenzyme A [cytosol] → 3-Hydroxy Trans5,8Tetradecadienoyl Coenzyme A [mitochondria]
   Genes: DBI

97. Transport of 3-Hydroxytetradeca Dienoyl Coenzyme A from Mitochondria into Cytosol
   3-Hydroxy Trans5,8Tetradecadienoyl Coenzyme A [mitochondria] → 3-Hydroxy Trans5,8Tetradecadienoyl Coenzyme A [cytosol]
   Genes: DBI

98. Production of 3-Hydroxytetradecanoylcarnitine (arm)
   L-carnitine + (S)-3-hydroxytetradecanoyl-CoA → pmet_C14OHc  (cytosol)
   Genes: CPT1A or CPT1C or CPT1B

99. Production of 3-Hydroxytetradecanoylcarnitine (No1)
   0.0057438 prot_P50416 [extracellular] + pmet_C14OHc [cytosol] → CoA [cytosol] + 3-Hydroxy-Tetradecanoyl Carnitine [cytosol]
   Genes: CPT1A

100. Production of 3-Hydroxytetradecanoylcarnitine (reversible) (arm)
   CoA + 3-Hydroxy-Tetradecanoyl Carnitine → pmet_C14OHc_REV  (cytosol)
   Genes: CPT1A or CPT1C or CPT1B

101. Production of 3-Hydroxytetradecanoylcarnitine (reversible) (No1)
   0.0057438 prot_P50416 [extracellular] + pmet_C14OHc_REV [cytosol] → L-carnitine [cytosol] + (S)-3-hydroxytetradecanoyl-CoA [cytosol]
   Genes: CPT1A

102. Transport of (S)-3-Hydroxytetradecanoyl Coenzyme A from Mitochondria into the Cytosol (reversible)
   (S)-3-hydroxytetradecanoyl-CoA [cytosol] → (S)-3-hydroxytetradecanoyl-CoA [mitochondria]
   Genes: DBI

103. Transport of (S)-3-Hydroxytetradecanoyl Coenzyme A from Mitochondria into the Cytosol
   (S)-3-hydroxytetradecanoyl-CoA [mitochondria] → (S)-3-hydroxytetradecanoyl-CoA [cytosol]
   Genes: DBI

104. Production of 3-Hydroxyhexadecenoylcarnitine (arm)
   L-carnitine + 3-Hydroxyhexadecenoyl Coenzyme A → pmet_C161OHc  (cytosol)
   Genes: CPT1A or CPT1C or CPT1B

105. Production of 3-Hydroxyhexadecenoylcarnitine (No1)
   0.0057438 prot_P50416 [extracellular] + pmet_C161OHc [cytosol] → CoA [cytosol] + 3-Hydroxyhexadecenoylcarnitine [cytosol]
   Genes: CPT1A

106. Production of 3-Hydroxyhexadecenoylcarnitine (reversible) (arm)
   CoA + 3-Hydroxyhexadecenoylcarnitine → pmet_C161OHc_REV  (cytosol)
   Genes: CPT1A or CPT1C or CPT1B

107. Production of 3-Hydroxyhexadecenoylcarnitine (reversible) (No1)
   0.0057438 prot_P50416 [extracellular] + pmet_C161OHc_REV [cytosol] → L-carnitine [cytosol] + 3-Hydroxyhexadecenoyl Coenzyme A [cytosol]
   Genes: CPT1A

108. Transport of 3-Hydroxyhexadecenoylcoa from Mitochondria into the Cytosol (reversible)
   3-Hydroxyhexadecenoyl Coenzyme A [cytosol] → 3-Hydroxyhexadecenoyl Coenzyme A [mitochondria]
   Genes: DBI

109. Transport of 3-Hydroxyhexadecenoylcoa from Mitochondria into the Cytosol
   3-Hydroxyhexadecenoyl Coenzyme A [mitochondria] → 3-Hydroxyhexadecenoyl Coenzyme A [cytosol]
   Genes: DBI

110. Production of 3-Hydroxy Hexadecadienoyl Carnitine (arm)
   L-carnitine + 3-Hydroxy Trans7,10-Hexadecadienoyl Coenzyme A → pmet_C162OHc  (cytosol)
   Genes: CPT1A or CPT1C or CPT1B

111. Production of 3-Hydroxy Hexadecadienoyl Carnitine (No1)
   0.0057438 prot_P50416 [extracellular] + pmet_C162OHc [cytosol] → CoA [cytosol] + 3-Hydroxy Trans7,10-Hexadecadienoyl Carnitine [cytosol]
   Genes: CPT1A

112. Production of 3-Hydroxy Hexadecadienoyl Carnitine (reversible) (arm)
   CoA + 3-Hydroxy Trans7,10-Hexadecadienoyl Carnitine → pmet_C162OHc_REV  (cytosol)
   Genes: CPT1A or CPT1C or CPT1B

113. Production of 3-Hydroxy Hexadecadienoyl Carnitine (reversible) (No1)
   0.0057438 prot_P50416 [extracellular] + pmet_C162OHc_REV [cytosol] → L-carnitine [cytosol] + 3-Hydroxy Trans7,10-Hexadecadienoyl Coenzyme A [cytosol]
   Genes: CPT1A

114. Transport of 3-Hydroxy Trans7, 10-Hexadecadienoylcoa from Mitochondria into Cytosol (reversible)
   3-Hydroxy Trans7,10-Hexadecadienoyl Coenzyme A [cytosol] → 3-Hydroxy Trans7,10-Hexadecadienoyl Coenzyme A [mitochondria]
   Genes: DBI

115. Transport of 3-Hydroxy Trans7, 10-Hexadecadienoylcoa from Mitochondria into Cytosol
   3-Hydroxy Trans7,10-Hexadecadienoyl Coenzyme A [mitochondria] → 3-Hydroxy Trans7,10-Hexadecadienoyl Coenzyme A [cytosol]
   Genes: DBI

116. Production of Hexadecanedioylcarnitine (arm)
   L-carnitine + Hexadecanedioyl Coenzyme A → pmet_C16DCc  (cytosol)
   Genes: CPT1A or CPT1C or CPT1B

117. Production of Hexadecanedioylcarnitine (No1)
   0.0057438 prot_P50416 [extracellular] + pmet_C16DCc [cytosol] → CoA [cytosol] + Hexadecanedioic Acid Mono-L-Carnitine Ester [cytosol]
   Genes: CPT1A

118. Production of Hexadecanedioylcarnitine (reversible) (arm)
   CoA + Hexadecanedioic Acid Mono-L-Carnitine Ester → pmet_C16DCc_REV  (cytosol)
   Genes: CPT1A or CPT1C or CPT1B

119. Production of Hexadecanedioylcarnitine (reversible) (No1)
   0.0057438 prot_P50416 [extracellular] + pmet_C16DCc_REV [cytosol] → L-carnitine [cytosol] + Hexadecanedioyl Coenzyme A [cytosol]
   Genes: CPT1A

120. Transport of Hexadecanedioyl Coa (reversible)
   Hexadecanedioyl Coenzyme A [cytosol] → Hexadecanedioyl Coenzyme A [endoplasmic reticulum]
   Genes: DBI

121. Transport of Hexadecanedioyl Coa
   Hexadecanedioyl Coenzyme A [endoplasmic reticulum] → Hexadecanedioyl Coenzyme A [cytosol]
   Genes: DBI

122. Transport of Hexadecanedioyl Coa
   Hexadecanedioyl Coenzyme A [endoplasmic reticulum] → Hexadecanedioyl Coenzyme A [peroxisome]
   Genes: DBI

123. Fatty Acid Beta Oxidation (C16Dc->C14Dc), Peroxisomal (arm)
   CoA + H2O + NAD+ + O2 + Hexadecanedioyl Coenzyme A → pmet_FAOXC16DCC14DCx  (peroxisome)
   Genes: ACAA1 or EHHADH or HSD17B4 or ACOX1

124. Fatty Acid Beta Oxidation (C16Dc->C14Dc), Peroxisomal (No1)
   1.8769e-05 prot_P09110 [extracellular] + pmet_FAOXC16DCC14DCx [peroxisome] → acetyl-CoA [peroxisome] + H+ [peroxisome] + H2O2 [peroxisome] + NADH [peroxisome] + Tetradecanedioyl Coenzyme A [peroxisome]
   Genes: ACAA1

125. Fatty Acid Beta Oxidation (C14Dc->C12Dc), Peroxisomal (arm)
   CoA + H2O + NAD+ + O2 + Tetradecanedioyl Coenzyme A → pmet_FAOXC14DCC12DCx  (peroxisome)
   Genes: ACAA1 or EHHADH or HSD17B4 or ACOX1

126. Fatty Acid Beta Oxidation (C14Dc->C12Dc), Peroxisomal (No1)
   1.8769e-05 prot_P09110 [extracellular] + pmet_FAOXC14DCC12DCx [peroxisome] → acetyl-CoA [peroxisome] + H+ [peroxisome] + H2O2 [peroxisome] + NADH [peroxisome] + Dodecanedioyl Coenzyme A [peroxisome]
   Genes: ACAA1

127. Fatty Acid Beta Oxidation (C12Dc->C10Dc), Peroxisomal (arm)
   CoA + H2O + NAD+ + O2 + Dodecanedioyl Coenzyme A → pmet_FAOXC12DCC10DCx  (peroxisome)
   Genes: ACAA1 or EHHADH or HSD17B4 or ACOX1

128. Fatty Acid Beta Oxidation (C12Dc->C10Dc), Peroxisomal (No1)
   1.8769e-05 prot_P09110 [extracellular] + pmet_FAOXC12DCC10DCx [peroxisome] → acetyl-CoA [peroxisome] + H+ [peroxisome] + H2O2 [peroxisome] + NADH [peroxisome] + Sebacoyl Coenzyme A [peroxisome]
   Genes: ACAA1

129. Acetyl Coenzyme A C-Acyltransferase (reversible) (No1)
   acetyl-CoA [peroxisome] + (7Z,10Z,13Z,16Z)-docosatetraenoyl-CoA [peroxisome] + 0.00019841 prot_P09110 [extracellular] → 3-oxo-all-cis-6,9,12,15,18-tetracosapentaenoyl-CoA [peroxisome] + CoA [peroxisome] + 2 H+ [peroxisome]
   Genes: ACAA1

130. Acetyl Coenzyme A C-Acyltransferase (No1)
   3-oxo-all-cis-6,9,12,15,18-tetracosapentaenoyl-CoA [peroxisome] + CoA [peroxisome] + 2 H+ [peroxisome] + 1.8769e-05 prot_P09110 [extracellular] → acetyl-CoA [peroxisome] + (7Z,10Z,13Z,16Z)-docosatetraenoyl-CoA [peroxisome]
   Genes: ACAA1

131. Fatty Acid Beta Oxidation (C10Dc->C8Dc) (arm)
   CoA + H2O + NAD+ + O2 + Sebacoyl Coenzyme A → pmet_FAOXC10DCC8DCx  (peroxisome)
   Genes: ACAA1 or EHHADH or HSD17B4 or ACOX1

132. Fatty Acid Beta Oxidation (C10Dc->C8Dc) (No1)
   1.8769e-05 prot_P09110 [extracellular] + pmet_FAOXC10DCC8DCx [peroxisome] → acetyl-CoA [peroxisome] + H+ [peroxisome] + H2O2 [peroxisome] + NADH [peroxisome] + Suberyl Coenzyme A [peroxisome]
   Genes: ACAA1

133. Fatty Acid Beta Oxidation (C8Dc->C6Dc), Peroxisomal (arm)
   CoA + H2O + NAD+ + O2 + Suberyl Coenzyme A → pmet_FAOXC8DCC6DCx  (peroxisome)
   Genes: ACAA1 or EHHADH or HSD17B4 or ACOX1

134. Fatty Acid Beta Oxidation (C8Dc->C6Dc), Peroxisomal (No1)
   1.8769e-05 prot_P09110 [extracellular] + pmet_FAOXC8DCC6DCx [peroxisome] → acetyl-CoA [peroxisome] + H+ [peroxisome] + H2O2 [peroxisome] + NADH [peroxisome] + Adipoyl Coenzyme A [peroxisome]
   Genes: ACAA1

135. Production of Adipoyl Carnitine (No1)
   L-carnitine [peroxisome] + Adipoyl Coenzyme A [peroxisome] + 0.00075689 prot_Q9UKG9 [extracellular] → CoA [peroxisome] + Adipoyl Carnitine [peroxisome]
   Genes: CROT

136. Transport of Adipoyl Carnitine into Cytosol
   Adipoyl Carnitine [peroxisome] → Adipoyl Carnitine [cytosol]
   Genes: SLC25A20

137. Transport of Adipoyl Carnitine into Cytosol (reversible)
   Adipoyl Carnitine [cytosol] → Adipoyl Carnitine [peroxisome]
   Genes: SLC25A20

138. Production of Adipoyl Carnitine (reversible) (No1)
   CoA [peroxisome] + Adipoyl Carnitine [peroxisome] + 0.00075689 prot_Q9UKG9 [extracellular] → L-carnitine [peroxisome] + Adipoyl Coenzyme A [peroxisome]
   Genes: CROT

139. Fatty Acid Beta Oxidation (C6Dc->C4Dc), Peroxisomal (arm)
   CoA + H2O + NAD+ + O2 + Adipoyl Coenzyme A → pmet_FAOXC6DCC4DCx  (peroxisome)
   Genes: ACAA1 or EHHADH or HSD17B4 or ACOX1

140. Fatty Acid Beta Oxidation (C6Dc->C4Dc), Peroxisomal (No1)
   1.8769e-05 prot_P09110 [extracellular] + pmet_FAOXC6DCC4DCx [peroxisome] → acetyl-CoA [peroxisome] + H+ [peroxisome] + H2O2 [peroxisome] + NADH [peroxisome] + succinyl-CoA [peroxisome]
   Genes: ACAA1

141. Production of Succinyl Carnitine (No1)
   L-carnitine [peroxisome] + succinyl-CoA [peroxisome] + 0.00075689 prot_Q9UKG9 [extracellular] → CoA [peroxisome] + Succinyl Carnitine [peroxisome]
   Genes: CROT

142. Transport of Succinyl Carnitine into Cytosol
   Succinyl Carnitine [peroxisome] → Succinyl Carnitine [cytosol]
   Genes: SLC25A20

143. Transport of Succinyl Carnitine into Cytosol (reversible)
   Succinyl Carnitine [cytosol] → Succinyl Carnitine [peroxisome]
   Genes: SLC25A20

144. Production of Succinyl Carnitine (reversible) (No1)
   CoA [peroxisome] + Succinyl Carnitine [peroxisome] + 0.00075689 prot_Q9UKG9 [extracellular] → L-carnitine [peroxisome] + succinyl-CoA [peroxisome]
   Genes: CROT

145. Carnitine Dimethyl Nonanoyl Transferase, Revsible, Peroxisomal (arm)
   L-carnitine + 4,8 Dimethylnonanoyl Coenzyme A → pmet_CSNAT2x  (peroxisome)
   Genes: CROT or CRAT

146. Carnitine Dimethyl Nonanoyl Transferase, Revsible, Peroxisomal (No1)
   0.00075689 prot_Q9UKG9 [extracellular] + pmet_CSNAT2x [peroxisome] → CoA [peroxisome] + 4,8-dimethylnonanoylcarnitine [peroxisome]
   Genes: CROT

147. Carnitine Dimethyl Nonanoyl Transferase, Revsible, Peroxisomal (reversible) (arm)
   CoA + 4,8-dimethylnonanoylcarnitine → pmet_CSNAT2x_REV  (peroxisome)
   Genes: CROT or CRAT

148. Carnitine Dimethyl Nonanoyl Transferase, Revsible, Peroxisomal (reversible) (No1)
   0.00075689 prot_Q9UKG9 [extracellular] + pmet_CSNAT2x_REV [peroxisome] → L-carnitine [peroxisome] + 4,8 Dimethylnonanoyl Coenzyme A [peroxisome]
   Genes: CROT

149. Palmitoyl Coenzyme A:L-Carnitine O-Palmitoyltransferase (arm)
   L-carnitine + palmitoyl-CoA → pmet_r0437  (peroxisome)
   Genes: CPT1A or CPT2

150. Palmitoyl Coenzyme A:L-Carnitine O-Palmitoyltransferase (No1)
   0.0057438 prot_P50416 [extracellular] + pmet_r0437 [peroxisome] → CoA [peroxisome] + L-palmitoylcarnitine [peroxisome]
   Genes: CPT1A

151. Palmitoyl Coenzyme A:L-Carnitine O-Palmitoyltransferase (reversible) (arm)
   CoA + L-palmitoylcarnitine → pmet_r0437_REV  (peroxisome)
   Genes: CPT1A or CPT2

152. Palmitoyl Coenzyme A:L-Carnitine O-Palmitoyltransferase (reversible) (No1)
   0.0057438 prot_P50416 [extracellular] + pmet_r0437_REV [peroxisome] → L-carnitine [peroxisome] + palmitoyl-CoA [peroxisome]
   Genes: CPT1A

153. Palmitoyl Coenzyme A:L-Carnitine O-Palmitoyltransferase (arm)
   L-carnitine + linoleoyl-CoA → pmet_r0440  (peroxisome)
   Genes: CPT1A or CPT2

154. Palmitoyl Coenzyme A:L-Carnitine O-Palmitoyltransferase (No1)
   0.0057438 prot_P50416 [extracellular] + pmet_r0440 [peroxisome] → CoA [peroxisome] + linoleic-carnitine [peroxisome]
   Genes: CPT1A

155. Palmitoyl Coenzyme A:L-Carnitine O-Palmitoyltransferase (No2)
   0.0057438 prot_P23786 [extracellular] + pmet_r0440 [peroxisome] → CoA [peroxisome] + linoleic-carnitine [peroxisome]
   Genes: CPT2

156. Palmitoyl Coenzyme A:L-Carnitine O-Palmitoyltransferase (arm)
   arachidonyl-CoA + L-carnitine → pmet_r0443  (peroxisome)
   Genes: CPT1A or CPT2

157. Palmitoyl Coenzyme A:L-Carnitine O-Palmitoyltransferase (No1)
   0.0057438 prot_P50416 [extracellular] + pmet_r0443 [peroxisome] → CoA [peroxisome] + arachidonyl-carnitine [peroxisome]
   Genes: CPT1A

158. Palmitoyl Coenzyme A:L-Carnitine O-Palmitoyltransferase (No2)
   0.0057438 prot_P23786 [extracellular] + pmet_r0443 [peroxisome] → CoA [peroxisome] + arachidonyl-carnitine [peroxisome]
   Genes: CPT2

159. Production of Dodecanedioyl Carnitine (No1)
   L-carnitine [peroxisome] + Dodecanedioyl Coenzyme A [peroxisome] + 0.00075689 prot_Q9UKG9 [extracellular] → CoA [peroxisome] + Dodecanedioyl Carnitine [peroxisome]
   Genes: CROT

160. Transport of Dodecanedioyl Carnitine into Cytosol
   Dodecanedioyl Carnitine [peroxisome] → Dodecanedioyl Carnitine [cytosol]
   Genes: SLC25A20

161. Transport of Dodecanedioyl Carnitine into Cytosol (reversible)
   Dodecanedioyl Carnitine [cytosol] → Dodecanedioyl Carnitine [peroxisome]
   Genes: SLC25A20

162. Production of Dodecanedioyl Carnitine (reversible) (No1)
   CoA [peroxisome] + Dodecanedioyl Carnitine [peroxisome] + 0.00075689 prot_Q9UKG9 [extracellular] → L-carnitine [peroxisome] + Dodecanedioyl Coenzyme A [peroxisome]
   Genes: CROT

163. Production of Sebacoyl Carnitine (No1)
   L-carnitine [peroxisome] + Sebacoyl Coenzyme A [peroxisome] + 0.00075689 prot_Q9UKG9 [extracellular] → CoA [peroxisome] + Sebacoyl Carnitine [peroxisome]
   Genes: CROT

164. Production of Sebacoyl Carnitine (reversible) (No1)
   CoA [peroxisome] + Sebacoyl Carnitine [peroxisome] + 0.00075689 prot_Q9UKG9 [extracellular] → L-carnitine [peroxisome] + Sebacoyl Coenzyme A [peroxisome]
   Genes: CROT

165. Production of Suberyl Carnitine (No1)
   L-carnitine [peroxisome] + Suberyl Coenzyme A [peroxisome] + 0.00075689 prot_Q9UKG9 [extracellular] → CoA [peroxisome] + Suberyl Carnitine [peroxisome]
   Genes: CROT

166. Transport of Suberyl Carnitine into Cytosol
   Suberyl Carnitine [peroxisome] → Suberyl Carnitine [cytosol]
   Genes: SLC25A20

167. Transport of Suberyl Carnitine into Cytosol (reversible)
   Suberyl Carnitine [cytosol] → Suberyl Carnitine [peroxisome]
   Genes: SLC25A20

168. Production of Suberyl Carnitine (reversible) (No1)
   CoA [peroxisome] + Suberyl Carnitine [peroxisome] + 0.00075689 prot_Q9UKG9 [extracellular] → L-carnitine [peroxisome] + Suberyl Coenzyme A [peroxisome]
   Genes: CROT

169. Production of Suberylcarnitine (reversible) (arm)
   CoA + Suberyl Carnitine → pmet_C8DCc_REV  (cytosol)
   Genes: CPT1A or CPT1C or CPT1B

170. Production of Suberylcarnitine (reversible) (No1)
   0.0057438 prot_P50416 [extracellular] + pmet_C8DCc_REV [cytosol] → L-carnitine [cytosol] + Suberyl Coenzyme A [cytosol]
   Genes: CPT1A

171. Production of 3-Hydroxyhexadecanoylcarnitinec (arm)
   L-carnitine + 3-Hydroxyhexadecanoyl Coenzyme A → pmet_C16OHc  (cytosol)
   Genes: CPT1A or CPT1C or CPT1B

172. Production of 3-Hydroxyhexadecanoylcarnitinec (No1)
   0.0057438 prot_P50416 [extracellular] + pmet_C16OHc [cytosol] → CoA [cytosol] + 3-Hydroxyhexadecanoylcarnitine [cytosol]
   Genes: CPT1A

173. Production of 3-Hydroxyhexadecanoylcarnitinec (reversible) (arm)
   CoA + 3-Hydroxyhexadecanoylcarnitine → pmet_C16OHc_REV  (cytosol)
   Genes: CPT1A or CPT1C or CPT1B

174. Production of 3-Hydroxyhexadecanoylcarnitinec (reversible) (No1)
   0.0057438 prot_P50416 [extracellular] + pmet_C16OHc_REV [cytosol] → L-carnitine [cytosol] + 3-Hydroxyhexadecanoyl Coenzyme A [cytosol]
   Genes: CPT1A

175. Transport of 3-Hydroxyhexadecanoylcoa from Mitochondria into the Cytosol (reversible)
   3-Hydroxyhexadecanoyl Coenzyme A [cytosol] → 3-Hydroxyhexadecanoyl Coenzyme A [mitochondria]
   Genes: DBI

176. Transport of 3-Hydroxyhexadecanoylcoa from Mitochondria into the Cytosol
   3-Hydroxyhexadecanoyl Coenzyme A [mitochondria] → 3-Hydroxyhexadecanoyl Coenzyme A [cytosol]
   Genes: DBI

177. Production of 3-Hydroxyoctadecadienoylcarnitine (arm)
   L-carnitine + 3-Hydroxyoctadecadienoyl Coenzyme A → pmet_C182OHc  (cytosol)
   Genes: CPT1A or CPT1C or CPT1B

178. Production of 3-Hydroxyoctadecadienoylcarnitine (No1)
   0.0057438 prot_P50416 [extracellular] + pmet_C182OHc [cytosol] → CoA [cytosol] + 3-Hydroxyoctadecadienoylcarnitine [cytosol]
   Genes: CPT1A

179. Production of 3-Hydroxyoctadecadienoylcarnitine (reversible) (arm)
   CoA + 3-Hydroxyoctadecadienoylcarnitine → pmet_C182OHc_REV  (cytosol)
   Genes: CPT1A or CPT1C or CPT1B

180. Production of 3-Hydroxyoctadecadienoylcarnitine (reversible) (No1)
   0.0057438 prot_P50416 [extracellular] + pmet_C182OHc_REV [cytosol] → L-carnitine [cytosol] + 3-Hydroxyoctadecadienoyl Coenzyme A [cytosol]
   Genes: CPT1A

181. Transport of 3-Hydroxyoctadecadienoyl Coenzyme A from Mitochondria into Cytosol (reversible)
   3-Hydroxyoctadecadienoyl Coenzyme A [cytosol] → 3-Hydroxyoctadecadienoyl Coenzyme A [mitochondria]
   Genes: DBI

182. Transport of 3-Hydroxyoctadecadienoyl Coenzyme A from Mitochondria into Cytosol
   3-Hydroxyoctadecadienoyl Coenzyme A [mitochondria] → 3-Hydroxyoctadecadienoyl Coenzyme A [cytosol]
   Genes: DBI

183. Production of 3-Hydroxyoctadecanoylcarnitine (arm)
   L-carnitine + (S)-3-Hydroxyoctadecanoyl Coenzyme A → pmet_C18OHc  (cytosol)
   Genes: CPT1A or CPT1C or CPT1B

184. Production of 3-Hydroxyoctadecanoylcarnitine (No1)
   0.0057438 prot_P50416 [extracellular] + pmet_C18OHc [cytosol] → CoA [cytosol] + 3-Hydroxyoctadecanoyl Carnitine [cytosol]
   Genes: CPT1A

185. Production of 3-Hydroxyoctadecanoylcarnitine (reversible) (arm)
   CoA + 3-Hydroxyoctadecanoyl Carnitine → pmet_C18OHc_REV  (cytosol)
   Genes: CPT1A or CPT1C or CPT1B

186. Production of 3-Hydroxyoctadecanoylcarnitine (reversible) (No1)
   0.0057438 prot_P50416 [extracellular] + pmet_C18OHc_REV [cytosol] → L-carnitine [cytosol] + (S)-3-Hydroxyoctadecanoyl Coenzyme A [cytosol]
   Genes: CPT1A